iPB890 (Fxe/biomodels): Synthesis and degradation of ketone bodies
Organism: an organism or community that the file does not name
3 reactions and 4 genes.

- 2-Oxoglutarate + N-Succinyl-LL-2,6-diaminoheptanedioate <=> L-Glutamate + N-Succinyl-2-L-amino-6-oxoheptanedioate in the cytoplasm. N-Succinyl-L-2,6-diaminoheptanedioate:2-ocoglytarateamino-transferase, encoded by PST1649 or PST2834.
- NADPH + trans,trans-2,3,4,5-tetradehydroacyl-CoA (C10) + H+ <=> Trans-2,3-didehydroacyl-CoA (C10) + NADP+ in the cytoplasm. 2,4-dienoyl-CoA reductase (C10) (EC 2.8.3.5), encoded by PST1812.
- (S)-3-Hydroxy-3-methylglutaryl-CoA => Acetyl-CoA + Acetoacetate in the cytoplasm. (S)-3-Hydroxy-3-methylglutaryl-CoA acetoacetate-lyase (EC 4.1.3.4), encoded by PST3217.